Path2Models BMID000000140577: Vitamin B6 metabolism
Organism: Muricauda ruestringensis (strain DSM 13258 / LMG 19739 / B1)
15 reactions and 11 genes.
The model assigns no subsystems; reactions are grouped by the KEGG pathway of their KEGG reaction, so a group may be only a fragment of its pathway. Arrows are two-way because the pipeline did not curate directions.

reaction | equation | compartment | EC | gene rule | PMID
MNXR4532_i: Pyridoxamine-5'-phosphate:oxygen oxidoreductase (deaminating) | H2O + pyridoxamine 5'-phosphate(1-) + dioxygen <-> NH4(+) + pyridoxal 5'-phosphate + hydrogen peroxide | intracellular | 1.4.3.5 | Murru_2418 or MetaCyc_GI6V_2457_MONOMER | -
MNXR14875_i: Pyridoxamine:oxygen oxidoreductase (deaminating) | H2O + dioxygen + pyridoxaminium(1+) <-> NH4(+) + hydrogen peroxide + pyridoxal | intracellular | 1.4.3.5 | Murru_2418 | -
MNXR4540_i: Pyridoxine:oxygen oxidoreductase (deaminating) | dioxygen + pyridoxine <-> hydrogen peroxide + pyridoxal | intracellular | 1.1.3.12, 1.4.3.5 | Murru_2418 | -
MNXR6914_i: Pyridoxine:NADP+ 4-oxidoreductase | H(+) + pyridoxal + NADPH <-> pyridoxine + NADP(+) | intracellular | 1.1.1.65 | Murru_2418 | -
MNXR4539_i: ATP:pyridoxine 5'-phosphotransferase | H(+) + pyridoxine 5'-phosphate(2-) + ADP <-> ATP + pyridoxine | intracellular | 2.7.1.-, 2.7.1.35 | - | -
MNXR4538_i: ATP:pyridoxal 5'-phosphotransferase | H(+) + pyridoxal 5'-phosphate + ADP <-> ATP + pyridoxal | intracellular | 2.7.1.35 | - | -
MNXR4138_i: Pyridoxine 5-phosphate:oxygen oxidoreductase | dioxygen + pyridoxine 5'-phosphate(2-) <-> pyridoxal 5'-phosphate + hydrogen peroxide | intracellular | 1.4.3.5 | Murru_2418 or MetaCyc_GI6V_2457_MONOMER | -
MNXR8716_i: pyridoxine 5'-phosphate synthase | H(+) + 2 H2O + pyridoxine 5'-phosphate(2-) + phosphate <-> 3-ammonio-2-oxopropyl phosphate(1-) + 1-deoxy-D-xylulose 5-phosphate(2-) | intracellular | 2.6.99.2 | Murru_1921 or MetaCyc_GI6V_1947_MONOMER | -
MNXR60406_i: R07406 | 2 H(+) + (2S)-2-amino-3-oxo-4-(phosphonatooxy)butanoate <-> 3-ammonio-2-oxopropyl phosphate(1-) + CO(2) | intracellular | 1.1.1.262 | - | -
MNXR4534_i: ATP:pyridoxal 5'-phosphotransferase | H(+) + pyridoxamine 5'-phosphate(1-) + ADP <-> ATP + pyridoxaminium(1+) | intracellular | 2.7.1.35 | - | -
MNXR239_i: O-Phospho-4-hydroxy-L-threonine phospho-lyase (adding water) | H2O + 4-(phosphonooxy)-L-threonine <-> 4-hydroxy-L-threonine + phosphate | intracellular | 4.2.3.1 | Murru_2445 | -
MNXR56517_i: NAD-dependent threonine 4-phosphate dehydrogenase | 2 H(+) + NADH(2-) + (2S)-2-amino-3-oxo-4-(phosphonatooxy)butanoate <-> 4-(phosphonooxy)-L-threonine + NAD(+) | intracellular | 1.1.1.262 | Murru_1263 or MetaCyc_GI6V_1278_MONOMER | -
MNXR4160_i: 4-phospho-D-erythronate:NAD+ 2-oxidoreductase | H(+) + NADH(2-) + (R)-3-hydroxy-2-oxo-4-(phosphonatoooxy)butanoate <-> 4-O-phosphonato-D-erythronate(3-) + NAD(+) | intracellular | 1.1.1.290 | MetaCyc_GI6V_3114_MONOMER | -
MNXR1822_i: D-erythrose 4-phosphate:NAD+ oxidoreductase | H2O + D-erythrose 4-phosphate(2-) + NAD(+) <-> 2 H(+) + NADH(2-) + 4-O-phosphonato-D-erythronate(3-) | intracellular | 1.2.1.72 | MetaCyc_GI6V_2122_MONOMER | -
MNXR32039_i: O-Phospho-4-hydroxy-L-threonine:2-oxoglutarate aminotransferase | 2-oxoglutarate + 4-(phosphonooxy)-L-threonine <-> (R)-3-hydroxy-2-oxo-4-(phosphonatoooxy)butanoate + L-glutamate | intracellular | 2.6.1.52 | Murru_3069 or MetaCyc_GI6V_3115_MONOMER | -